Nitrogen metabolism - Listeria monocytogenes serotype 4b LL195
KEGG pathway lmog00910
Organism: Listeria monocytogenes serotype 4b LL195 (Prokaryotes > Bacteria > Bacilli > Listeria)
Projected from a reference pathway through KEGG orthologs, so not all of it need apply to this organism.
Class: Metabolism > Energy metabolism

[Reactions]
* Carbamoyl phosphate => Carbamate. ATP + Carbamate <=> ADP + Carbamoyl phosphate (R01395, EC 2.7.2.2). Catalysed by carbamate kinase: arcC (BN389_00490).
* Ammonia => L-Glutamine. ATP + L-Glutamate + Ammonia <=> ADP + Orthophosphate + L-Glutamine (R00253, EC 6.3.1.2). Catalysed by glutamine synthetase: glnA (BN389_13230).
* L-Glutamate <=> Ammonia. L-Glutamate + NADP+ + H2O <=> 2-Oxoglutarate + Ammonia + NADPH + H+ (R00248, EC 1.4.1.13, 1.4.1.4). Catalysed by glutamate dehydrogenase (NADP+): gdh (BN389_05970); glutamate synthase (NADPH) large chain: gltA (BN389_17610); glutamate synthase (NADPH) small chain: gltB (BN389_17600).
* L-Glutamine => L-Glutamate. 2 L-Glutamate + NADP+ <=> L-Glutamine + 2-Oxoglutarate + NADPH + H+ (R00114, EC 1.4.1.13). Catalysed by glutamate synthase (NADPH) large chain: gltA; glutamate synthase (NADPH) small chain: gltB.
* CO2 => HCO3-. HCO3- + H+ <=> CO2 + H2O (R10092, EC 4.2.1.1). Catalysed by carbonic anhydrase: cah (BN389_08380).
